AGORA2 Staphylococcus epidermidis NIHLM049: Glyoxylate and dicarboxylate metabolism
Organism: Staphylococcus epidermidis NIHLM049
6 reactions and 12 genes.

1. 2-Hydroxy-3-oxoadipate glyoxylate-lyase (carboxylating)
   2-Hydroxy-3-oxoadipate + CO2 <-> 2-Oxoglutarate + glyoxylate + H+  (cytosol)
   Genes: HMPREF9987_RS06715

2. glu-L[c]:ferredoxin oxidoreductase (transaminating), EC 1.4.7.1
   Oxidized ferredoxin + 2 L-glutamate <-> 2-Oxoglutarate + Reduced ferredoxin + L-glutamine  (cytosol)
   Genes: 979207.3.1973_5.peg

3. Glyoxylate Oxidase
   glyoxylate + H2O + NAD+ -> 2 H+ + NADH + oxalate(2-)  (cytosol)
   Genes: WP_002469543.1 or EQW00_RS04705 [WP_001830423.1] or HMPREF9987_RS10475 or EQW00_RS04095 [WP_001832742.1] or WP_002456688.1 or HMPREF9987_RS09900

4. Glycolate dehydrogenase (NAD), EC 1.1.1.26
   glyoxylate + H+ + NADH -> glycolate + NAD+  (cytosol)
   Genes: ((HMPREF9987_RS07555 or HMPREF9987_RS02490) and (HMPREF9987_RS07555 or HMPREF9987_RS02490)) or (HMPREF9987_RS07555 or HMPREF9987_RS02490) or WP_002477137.1

5. Glycolate Dehydrogenase (NADP), EC 1.1.1.79
   glyoxylate + H+ + NADPH -> glycolate + NADP+  (cytosol)
   Genes: (HMPREF9987_RS02490 or HMPREF9987_RS07555) and (HMPREF9987_RS02490 or HMPREF9987_RS07555)

6. Phosphoglycolate Phosphatase, EC 3.1.3.18
   2-phosphonatoglycolate(3-) + H2O -> glycolate + phosphate  (cytosol)
   Genes: HMPREF9987_RS02410

Genes: HMPREF9987_RS06715, 979207.3.1973_5.peg, WP_002469543.1, EQW00_RS04705, HMPREF9987_RS10475, EQW00_RS04095, WP_002456688.1, HMPREF9987_RS09900, HMPREF9987_RS07555, HMPREF9987_RS02490, WP_002477137.1, HMPREF9987_RS02410